Bile acid metabolism in Streptococcus agalactiae SS1219
Subsystem of AGORA2 Streptococcus agalactiae SS1219, a genome-scale metabolic model of Streptococcus agalactiae SS1219, version 2.01. It holds 4 reactions and 6 genes.

1. 7alpha,12alpha-dihydroxy-3-oxochol-4-enoate hydro-lyase
   7alpha,12alpha-Dihydroxy-3-oxochol-4-enoate ⇌ H2O + 12alpha-Hydroxy-3-oxochola-4,6-dienoate  (cytosol)
   Genes: WP_000022831.1

2. Glycodeoxycholate hydrolysis by bile salt hydrolase (EC 3.5.1.24)
   Glycodeoxycholic Acid + H2O → deoxycholic acid + Glycine + H+  (extracellular space)
   Genes: QOR44_RS09060 [WP_000842268.1] or GBS1219_RS04275 or WP_001254332.1 or QOR44_RS00735 [WP_001231504.1]

3. rxn03289
   3alpha,7alpha,12alpha,24-Tetrahydroxy-5beta-cholestanoyl-CoA + NAD+ ⇌ 3alpha,7alpha,12alpha-trihydroxy-24-oxo-5beta-cholestan-26-oyl-CoA(4-) + H+ + NADH  (cytosol)
   Genes: GBS1219_RS05305

4. Taurodeoxycholate hydrolysis by bile salt hydrolase (EC 3.5.1.24)
   H2O + Taurodeoxycholic acid → deoxycholic acid + Taurine  (extracellular space)
   Genes: QOR44_RS09060 [WP_000842268.1] or GBS1219_RS04275 or WP_001254332.1 or QOR44_RS00735 [WP_001231504.1]

Genes: WP_000022831.1, QOR44_RS09060, GBS1219_RS04275, WP_001254332.1, QOR44_RS00735, GBS1219_RS05305